One subsystem of SRR9220534.asm1 (Gibbons-Lab/2021_microbiome_course_data), a genome-scale metabolic model of an organism or community that the file does not name: 8 reactions and 3 genes.
The model file names no subsystems; reactions are grouped by the subsystem or pathway that their identifiers have in BiGG, VMH, KEGG or MetaCyc, so a group may be only a fragment of its pathway.

1. FMN dependent monooxygenase  ethanesulfonate
   Ethanesulfonate + Flavin mononucleotide reduced C17H21N4O9P + O2 → Acetaldehyde + FMN C17H19N4O9P + H2O + H+ + Sulfite  (cytosol)
   Genes: k141_18_73

2. Sulfite reductase  NADPH2, EC 1.8.1.2
   3 H2O + Hydrogen sulfide + 3 NADP+ ⇌ 5 H+ + 3 NADPH + Sulfite  (cytosol)
   Genes: k141_108_107 or k141_108_108

3. FMN dependent monooxygenase  butanesulfonate
   Butanesulfonate + Flavin mononucleotide reduced C17H21N4O9P + O2 → Butanal + FMN C17H19N4O9P + H2O + H+ + Sulfite  (cytosol)
   Genes: k141_18_73

4. FMN dependent monooxygenase  hexanesulfonate
   Flavin mononucleotide reduced C17H21N4O9P + Hexanesulfonate + O2 → FMN C17H19N4O9P + H2O + H+ + Hexanal + Sulfite  (cytosol)
   Genes: k141_18_73

5. FMN dependent monooxygenase  taurine
   Flavin mononucleotide reduced C17H21N4O9P + O2 + Taurine → Aminoacetaldehyde C2H5NO + FMN C17H19N4O9P + H2O + H+ + Sulfite  (cytosol)
   Genes: k141_18_73

6. FMN dependent monooxygenase  sulfoacetate
   Flavin mononucleotide reduced C17H21N4O9P + O2 + Sulfoacetate → FMN C17H19N4O9P + Glyoxylate + H2O + H+ + Sulfite  (cytosol)
   Genes: k141_18_73

7. FMN dependent monooxygenase  isethionate
   Flavin mononucleotide reduced C17H21N4O9P + Isethionate + O2 → FMN C17H19N4O9P + Glycolaldehyde + H2O + H+ + Sulfite  (cytosol)
   Genes: k141_18_73

8. FmnRD dependent monooxygenase  methanesulfonate
   Flavin mononucleotide reduced C17H21N4O9P + Methanesulfonate + O2 → Formaldehyde + FMN C17H19N4O9P + H2O + H+ + Sulfite  (cytosol)
   Genes: k141_18_73

Genes: k141_18_73, k141_108_107, k141_108_108

Subsystem: Phosphate and sulfur